Pathway: Biosynthesis of amino acids - Gloeocapsopsis dulcis
KEGG pathway gdu01230
Organism: Gloeocapsopsis dulcis (Prokaryotes > Bacteria > Cyanobacteriota > Gloeocapsopsis)
Projected from a reference pathway through KEGG orthologs, so not all of it need apply to this organism.
Class: Pathway map

Valine/isoleucine biosynthesis, pyruvate => valine / 2-oxobutanoate => isoleucine (module M00019, complete in this genome):
1. Pyruvate => (S)-2-Acetolactate. (S)-2-Acetolactate + CO2 <=> 2 Pyruvate (R00226, EC 2.2.1.6). Catalysed by acetolactate synthase I/II/III large subunit: P0S91_02855, ilvB (P0S91_04830); acetolactate synthase I/III small subunit: ilvN (P0S91_05880).
2. (S)-2-Acetolactate <=> 3-Hydroxy-3-methyl-2-oxobutanoic acid (R05071, EC 1.1.1.86). Catalysed by ketol-acid reductoisomerase: ilvC (P0S91_00180).
3. 3-Hydroxy-3-methyl-2-oxobutanoic acid => (R)-2,3-Dihydroxy-3-methylbutanoate. (R)-2,3-Dihydroxy-3-methylbutanoate + NADP+ <=> 3-Hydroxy-3-methyl-2-oxobutanoic acid + NADPH + H+ (R04440, EC 1.1.1.86). Catalysed by ketol-acid reductoisomerase: ilvC.
  Alternative to steps 2-3: (S)-2-Acetolactate => (R)-2,3-Dihydroxy-3-methylbutanoate. (R)-2,3-Dihydroxy-3-methylbutanoate + NADP+ <=> (S)-2-Acetolactate + NADPH + H+ (R04439, EC 1.1.1.86). Catalysed by ketol-acid reductoisomerase: ilvC.
4. (R)-2,3-Dihydroxy-3-methylbutanoate => 3-Methyl-2-oxobutanoic acid. (R)-2,3-Dihydroxy-3-methylbutanoate <=> 3-Methyl-2-oxobutanoic acid + H2O (R04441, EC 4.2.1.9). Catalysed by dihydroxy-acid dehydratase: ilvD (P0S91_14630), ilvD (P0S91_16955).
5. 3-Methyl-2-oxobutanoic acid <=> L-Valine. L-Valine + 2-Oxoglutarate <=> 3-Methyl-2-oxobutanoic acid + L-Glutamate (R01214, EC 2.6.1.42). Catalysed by branched-chain amino acid aminotransferase: P0S91_12635.
6. New starting compound: 2-Oxobutanoate => (S)-2-Aceto-2-hydroxybutanoate. Pyruvate + 2-Oxobutanoate <=> (S)-2-Aceto-2-hydroxybutanoate + CO2 (R08648, EC 2.2.1.6). Catalysed by acetolactate synthase I/II/III large subunit: P0S91_02855, ilvB; acetolactate synthase I/III small subunit: ilvN.
7. (S)-2-Aceto-2-hydroxybutanoate <=> (R)-3-Hydroxy-3-methyl-2-oxopentanoate (R05069, EC 1.1.1.86). Catalysed by ketol-acid reductoisomerase: ilvC.
8. (R)-3-Hydroxy-3-methyl-2-oxopentanoate => (R)-2,3-Dihydroxy-3-methylpentanoate. (R)-2,3-Dihydroxy-3-methylpentanoate + NADP+ <=> (R)-3-Hydroxy-3-methyl-2-oxopentanoate + NADPH + H+ (R05068, EC 1.1.1.86). Catalysed by ketol-acid reductoisomerase: ilvC.
9. (R)-2,3-Dihydroxy-3-methylpentanoate => (S)-3-Methyl-2-oxopentanoic acid. (R)-2,3-Dihydroxy-3-methylpentanoate <=> (S)-3-Methyl-2-oxopentanoic acid + H2O (R05070, EC 4.2.1.9). Catalysed by dihydroxy-acid dehydratase: ilvD.
10. (S)-3-Methyl-2-oxopentanoic acid <=> L-Isoleucine. L-Isoleucine + 2-Oxoglutarate <=> (S)-3-Methyl-2-oxopentanoic acid + L-Glutamate (R02199, EC 2.6.1.42). Catalysed by branched-chain amino acid aminotransferase: P0S91_12635.

Lysine biosynthesis, DAP aminotransferase pathway, aspartate => lysine (module M00527, complete in this genome):
1. L-Aspartate => 4-Phospho-L-aspartate. ATP + L-Aspartate <=> ADP + 4-Phospho-L-aspartate (R00480, EC 2.7.2.4). Catalysed by aspartate kinase: P0S91_18605.
2. 4-Phospho-L-aspartate => L-Aspartate 4-semialdehyde. L-Aspartate 4-semialdehyde + Orthophosphate + NADP+ <=> 4-Phospho-L-aspartate + NADPH + H+ (R02291, EC 1.2.1.11). Catalysed by aspartate-semialdehyde dehydrogenase: P0S91_11220.
3. L-Aspartate 4-semialdehyde => (2S,4S)-4-Hydroxy-2,3,4,5-tetrahydrodipicolinate. L-Aspartate 4-semialdehyde + Pyruvate <=> (2S,4S)-4-Hydroxy-2,3,4,5-tetrahydrodipicolinate + H2O (R10147, EC 4.3.3.7). Catalysed by 4-hydroxy-tetrahydrodipicolinate synthase: dapA (P0S91_11225).
4. (2S,4S)-4-Hydroxy-2,3,4,5-tetrahydrodipicolinate => 2,3,4,5-Tetrahydrodipicolinate. 2,3,4,5-Tetrahydrodipicolinate + NAD+ + H2O <=> (2S,4S)-4-Hydroxy-2,3,4,5-tetrahydrodipicolinate + NADH + H+ (R04198, EC 1.17.1.8). Catalysed by 4-hydroxy-tetrahydrodipicolinate reductase: dapB (P0S91_20270). Alternatively: 2,3,4,5-Tetrahydrodipicolinate + NADP+ + H2O <=> (2S,4S)-4-Hydroxy-2,3,4,5-tetrahydrodipicolinate + NADPH + H+ (R04199, EC 1.17.1.8). Catalysed by 4-hydroxy-tetrahydrodipicolinate reductase: dapB.
5. 2,3,4,5-Tetrahydrodipicolinate => LL-2,6-Diaminoheptanedioate. LL-2,6-Diaminoheptanedioate + 2-Oxoglutarate <=> 2,3,4,5-Tetrahydrodipicolinate + L-Glutamate + H2O (R07613, EC 2.6.1.83). Catalysed by LL-diaminopimelate aminotransferase: P0S91_20555, P0S91_23375.
6. LL-2,6-Diaminoheptanedioate <=> meso-2,6-Diaminoheptanedioate (R02735, EC 5.1.1.7). Catalysed by diaminopimelate epimerase: dapF (P0S91_19770).
7. meso-2,6-Diaminoheptanedioate => L-Lysine. meso-2,6-Diaminoheptanedioate <=> L-Lysine + CO2 (R00451, EC 4.1.1.20). Catalysed by diaminopimelate decarboxylase: lysA (P0S91_01955).

Glycolysis, core module involving three-carbon compounds (module M00002, complete in this genome):
1. Glycerone phosphate <=> D-Glyceraldehyde 3-phosphate. D-Glyceraldehyde 3-phosphate <=> Glycerone phosphate (R01015, EC 5.3.1.1). Catalysed by triosephosphate isomerase (TIM): tpiA (P0S91_23540).
2. D-Glyceraldehyde 3-phosphate <=> 3-Phospho-D-glyceroyl phosphate. D-Glyceraldehyde 3-phosphate + Orthophosphate + NAD+ <=> 3-Phospho-D-glyceroyl phosphate + NADH + H+ (R01061, EC 1.2.1.12, 1.2.1.59). Catalysed by glyceraldehyde 3-phosphate dehydrogenase (phosphorylating): gap (P0S91_17595); glyceraldehyde-3-phosphate dehydrogenase (NAD(P)+) (phosphorylating): P0S91_25195. Alternatively: D-Glyceraldehyde 3-phosphate + Orthophosphate + NADP+ <=> 3-Phospho-D-glyceroyl phosphate + NADPH + H+ (R01063, EC 1.2.1.59). Catalysed by glyceraldehyde-3-phosphate dehydrogenase (NAD(P)+) (phosphorylating): P0S91_25195.
3. 3-Phospho-D-glyceroyl phosphate <=> 3-Phospho-D-glycerate. ATP + 3-Phospho-D-glycerate <=> ADP + 3-Phospho-D-glyceroyl phosphate (R01512, EC 2.7.2.3). Catalysed by phosphoglycerate kinase: P0S91_11380.
4. 3-Phospho-D-glycerate <=> 2-Phospho-D-glycerate. 2-Phospho-D-glycerate <=> 3-Phospho-D-glycerate (R01518, EC 5.4.2.11, 5.4.2.12). Catalysed by 2,3-bisphosphoglycerate-dependent phosphoglycerate mutase: P0S91_17590; 2,3-bisphosphoglycerate-independent phosphoglycerate mutase: gpmI (P0S91_18990).
5. 2-Phospho-D-glycerate <=> Phosphoenolpyruvate. 2-Phospho-D-glycerate <=> Phosphoenolpyruvate + H2O (R00658, EC 4.2.1.11). Catalysed by enolase 1/2/3: eno (P0S91_21555).
6. Phosphoenolpyruvate => Pyruvate. ATP + Pyruvate <=> ADP + Phosphoenolpyruvate (R00200, EC 2.7.1.40). Catalysed by pyruvate kinase: pyk (P0S91_17585), pyk (P0S91_23120).

Tryptophan biosynthesis, chorismate => tryptophan (module M00023, complete in this genome):
1. Chorismate => Anthranilate. Chorismate + Ammonia <=> Anthranilate + Pyruvate + H2O (R00985, EC 4.1.3.27). Catalysed by anthranilate synthase component I: trpE (P0S91_09665); anthranilate synthase component II: P0S91_14990. Alternatively: Chorismate + L-Glutamine <=> Anthranilate + Pyruvate + L-Glutamate (R00986, EC 4.1.3.27). Catalysed by anthranilate synthase component I: trpE; anthranilate synthase component II: P0S91_14990.
2. Anthranilate => N-(5-Phospho-D-ribosyl)anthranilate. N-(5-Phospho-D-ribosyl)anthranilate + Diphosphate <=> Anthranilate + 5-Phospho-alpha-D-ribose 1-diphosphate (R01073, EC 2.4.2.18). Catalysed by anthranilate phosphoribosyltransferase: trpD (P0S91_11170).
3. N-(5-Phospho-D-ribosyl)anthranilate <=> 1-(2-Carboxyphenylamino)-1-deoxy-D-ribulose 5-phosphate (R03509, EC 5.3.1.24). Catalysed by phosphoribosylanthranilate isomerase: P0S91_16995.
4. 1-(2-Carboxyphenylamino)-1-deoxy-D-ribulose 5-phosphate => Indoleglycerol phosphate. 1-(2-Carboxyphenylamino)-1-deoxy-D-ribulose 5-phosphate <=> Indoleglycerol phosphate + CO2 + H2O (R03508, EC 4.1.1.48). Catalysed by indole-3-glycerol phosphate synthase: trpC (P0S91_03105).
5. Indoleglycerol phosphate => L-Tryptophan. L-Serine + Indoleglycerol phosphate <=> L-Tryptophan + D-Glyceraldehyde 3-phosphate + H2O (R02722, EC 4.2.1.20). Catalysed by tryptophan synthase alpha chain: trpA (P0S91_10245); tryptophan synthase beta chain: trpB (P0S91_01485).

Threonine biosynthesis, aspartate => homoserine => threonine (module M00018, complete in this genome):
1. L-Aspartate => 4-Phospho-L-aspartate. Reaction R00480 (P0S91_18605), as in step 1 of module M00527.
2. 4-Phospho-L-aspartate => L-Aspartate 4-semialdehyde. Reaction R02291 (P0S91_11220), as in step 2 of module M00527.
3. L-Aspartate 4-semialdehyde => L-Homoserine. L-Homoserine + NAD+ <=> L-Aspartate 4-semialdehyde + NADH + H+ (R01773, EC 1.1.1.3). Catalysed by homoserine dehydrogenase: P0S91_21855. Alternatively: L-Homoserine + NADP+ <=> L-Aspartate 4-semialdehyde + NADPH + H+ (R01775, EC 1.1.1.3). Catalysed by homoserine dehydrogenase: P0S91_21855.
4. L-Homoserine => O-Phospho-L-homoserine. ATP + L-Homoserine <=> ADP + O-Phospho-L-homoserine (R01771, EC 2.7.1.39). Catalysed by homoserine kinase: thrB (P0S91_01540).
5. O-Phospho-L-homoserine => L-Threonine. O-Phospho-L-homoserine + H2O <=> L-Threonine + Orthophosphate (R01466, EC 4.2.3.1). Catalysed by threonine synthase: thrC (P0S91_16860), thrC (P0S91_17030).

Ornithine biosynthesis, glutamate => ornithine (module M00028, complete in this genome):
1. L-Glutamate => N-Acetyl-L-glutamate. Acetyl-CoA + L-Glutamate <=> CoA + N-Acetyl-L-glutamate (R00259, EC 2.3.1.1). Catalysed by amino-acid N-acetyltransferase: P0S91_14950; glutamate N-acetyltransferase / amino-acid N-acetyltransferase: argJ (P0S91_24745).
2. N-Acetyl-L-glutamate => N-Acetyl-L-glutamate 5-phosphate. ATP + N-Acetyl-L-glutamate <=> ADP + N-Acetyl-L-glutamate 5-phosphate (R02649, EC 2.7.2.8). Catalysed by acetylglutamate kinase: argB (P0S91_22520).
3. N-Acetyl-L-glutamate 5-phosphate => N-Acetyl-L-glutamate 5-semialdehyde. N-Acetyl-L-glutamate 5-semialdehyde + Orthophosphate + NADP+ <=> N-Acetyl-L-glutamate 5-phosphate + NADPH + H+ (R03443, EC 1.2.1.38). Catalysed by N-acetyl-gamma-glutamyl-phosphate reductase: argC (P0S91_21560).
4. N-Acetyl-L-glutamate 5-semialdehyde => N-Acetylornithine. N-Acetylornithine + 2-Oxoglutarate <=> N-Acetyl-L-glutamate 5-semialdehyde + L-Glutamate (R02283, EC 2.6.1.11). Catalysed by acetylornithine/N-succinyldiaminopimelate aminotransferase: P0S91_14900.
5. N-Acetylornithine => L-Ornithine. N-Acetylornithine + L-Glutamate <=> L-Ornithine + N-Acetyl-L-glutamate (R02282, EC 2.3.1.35). Catalysed by glutamate N-acetyltransferase / amino-acid N-acetyltransferase: argJ.

Pentose phosphate pathway, non-oxidative phase, fructose-6P => ribose-5P (module M00007, complete in this genome):
1. D-Fructose 6-phosphate + D-Glyceraldehyde 3-phosphate <=> D-Erythrose 4-phosphate + D-Xylulose 5-phosphate (R01067, EC 2.2.1.1). Catalysed by transketolase: tkt (P0S91_04445).
2. D-Erythrose 4-phosphate + D-Fructose 6-phosphate <=> Sedoheptulose 7-phosphate + D-Glyceraldehyde 3-phosphate. Sedoheptulose 7-phosphate + D-Glyceraldehyde 3-phosphate <=> D-Erythrose 4-phosphate + D-Fructose 6-phosphate (R08575, EC 2.2.1.2). Catalysed by transaldolase: tal (P0S91_18260).
3. Sedoheptulose 7-phosphate + D-Glyceraldehyde 3-phosphate <=> D-Ribose 5-phosphate + D-Xylulose 5-phosphate (R01641, EC 2.2.1.1). Catalysed by transketolase: tkt.
4. D-Xylulose 5-phosphate <=> D-Ribulose 5-phosphate. D-Ribulose 5-phosphate <=> D-Xylulose 5-phosphate (R01529, EC 5.1.3.1). Catalysed by ribulose-phosphate 3-epimerase: rpe (P0S91_22790).
5. D-Ribulose 5-phosphate <=> D-Ribose 5-phosphate. D-Ribose 5-phosphate <=> D-Ribulose 5-phosphate (R01056, EC 5.3.1.6). Catalysed by ribose 5-phosphate isomerase A: rpiA (P0S91_25255).

Citrate cycle, first carbon oxidation, oxaloacetate => 2-oxoglutarate (module M00010, complete in this genome):
1. Oxaloacetate + Acetyl-CoA => Citrate. Citrate + CoA <=> Acetyl-CoA + H2O + Oxaloacetate (R00351, EC 2.3.3.1, 2.3.3.5). Catalysed by citrate synthase: P0S91_14125.
2. Citrate => Isocitrate. Citrate <=> cis-Aconitate + H2O (R01325, EC 4.2.1.3). Catalysed by aconitate hydratase 2 / 2-methylisocitrate dehydratase: acnB (P0S91_08715). Then: Isocitrate <=> cis-Aconitate + H2O (R01900, EC 4.2.1.3). Catalysed by aconitate hydratase 2 / 2-methylisocitrate dehydratase: acnB. Alternatively: Citrate <=> Isocitrate (R01324, EC 4.2.1.3). Catalysed by aconitate hydratase 2 / 2-methylisocitrate dehydratase: acnB.
3. Isocitrate => 2-Oxoglutarate. Isocitrate + NADP+ <=> Oxalosuccinate + NADPH + H+ (R01899, EC 1.1.1.42). Catalysed by isocitrate dehydrogenase: P0S91_25240. Then: Oxalosuccinate <=> 2-Oxoglutarate + CO2 (R00268, EC 1.1.1.42). Catalysed by isocitrate dehydrogenase: P0S91_25240. Alternatively: Isocitrate + NADP+ <=> 2-Oxoglutarate + CO2 + NADPH + H+ (R00267, EC 1.1.1.42). Catalysed by isocitrate dehydrogenase: P0S91_25240.

Proline biosynthesis, glutamate => proline (module M00015, complete in this genome):
1. L-Glutamate => L-Glutamyl 5-phosphate. ATP + L-Glutamate <=> ADP + L-Glutamyl 5-phosphate (R00239, EC 2.7.2.11). Catalysed by glutamate 5-kinase: proB (P0S91_13555).
2. L-Glutamyl 5-phosphate => L-Glutamate 5-semialdehyde. L-Glutamate 5-semialdehyde + Orthophosphate + NADP+ <=> L-Glutamyl 5-phosphate + NADPH + H+ (R03313, EC 1.2.1.41). Catalysed by glutamate-5-semialdehyde dehydrogenase: P0S91_00650, P0S91_09130.
3. L-Glutamate 5-semialdehyde => (S)-1-Pyrroline-5-carboxylate. L-Glutamate 5-semialdehyde <=> (S)-1-Pyrroline-5-carboxylate + H2O (R03314). Non-enzymatic.
4. (S)-1-Pyrroline-5-carboxylate => L-Proline. L-Proline + NADP+ <=> (S)-1-Pyrroline-5-carboxylate + NADPH + H+ (R01251, EC 1.5.1.2). Catalysed by pyrroline-5-carboxylate reductase: proC (P0S91_20885).

Arginine biosynthesis, ornithine => arginine (module M00844, complete in this genome):
1. Carbamoyl phosphate + L-Ornithine => L-Citrulline. Carbamoyl phosphate + L-Ornithine <=> Orthophosphate + L-Citrulline (R01398, EC 2.1.3.3). Catalysed by ornithine carbamoyltransferase: argF (P0S91_20970).
2. L-Citrulline + L-Aspartate => N-(L-Arginino)succinate. ATP + L-Citrulline + L-Aspartate <=> AMP + Diphosphate + N-(L-Arginino)succinate (R01954, EC 6.3.4.5). Catalysed by argininosuccinate synthase: P0S91_22555.
3. N-(L-Arginino)succinate => L-Arginine + Fumarate. N-(L-Arginino)succinate <=> Fumarate + L-Arginine (R01086, EC 4.3.2.1). Catalysed by argininosuccinate lyase: argH (P0S91_16245).

Cysteine biosynthesis, serine => cysteine (module M00021, complete in this genome):
1. L-Serine => O-Acetyl-L-serine. L-Serine + Acetyl-CoA <=> O-Acetyl-L-serine + CoA (R00586, EC 2.3.1.30). Catalysed by serine O-acetyltransferase: cysE (P0S91_05245).
2. O-Acetyl-L-serine + Hydrogen sulfide => L-Cysteine. O-Acetyl-L-serine + Hydrogen sulfide <=> L-Cysteine + Acetate (R00897, EC 2.5.1.47). Catalysed by cysteine synthase: cysK (P0S91_08080), cysK (P0S91_08235), P0S91_18790.

Histidine biosynthesis, PRPP => histidine (module M00026, partly present):
1. 5-Phospho-alpha-D-ribose 1-diphosphate => 1-(5-Phospho-D-ribosyl)-ATP. 1-(5-Phospho-D-ribosyl)-ATP + Diphosphate <=> ATP + 5-Phospho-alpha-D-ribose 1-diphosphate (R01071, EC 2.4.2.17). Catalysed by ATP phosphoribosyltransferase: hisG (P0S91_19345); ATP phosphoribosyltransferase regulatory subunit: P0S91_22265.
2. 1-(5-Phospho-D-ribosyl)-ATP => Phosphoribosyl-AMP. 1-(5-Phospho-D-ribosyl)-ATP + H2O <=> Phosphoribosyl-AMP + Diphosphate (R04035, EC 3.6.1.31). Catalysed by phosphoribosyl-AMP cyclohydrolase / phosphoribosyl-ATP pyrophosphohydrolase: hisIE (P0S91_15835), hisI (P0S91_26010).
3. Phosphoribosyl-AMP => 5-(5-Phospho-D-ribosylaminoformimino)-1-(5-phosphoribosyl)-imidazole-4-carboxamide. Phosphoribosyl-AMP + H2O <=> 5-(5-Phospho-D-ribosylaminoformimino)-1-(5-phosphoribosyl)-imidazole-4-carboxamide (R04037, EC 3.5.4.19). Catalysed by phosphoribosyl-AMP cyclohydrolase / phosphoribosyl-ATP pyrophosphohydrolase: hisIE, hisI.
4. 5-(5-Phospho-D-ribosylaminoformimino)-1-(5-phosphoribosyl)-imidazole-4-carboxamide <=> N-(5'-Phospho-D-1'-ribulosylformimino)-5-amino-1-(5''-phospho-D-ribosyl)-4-imidazolecarboxamide (R04640, EC 5.3.1.16). Catalysed by phosphoribosylformimino-5-aminoimidazole carboxamide ribotide isomerase: hisA (P0S91_02640).
5. N-(5'-Phospho-D-1'-ribulosylformimino)-5-amino-1-(5''-phospho-D-ribosyl)-4-imidazolecarboxamide => D-erythro-1-(Imidazol-4-yl)glycerol 3-phosphate. N-(5'-Phospho-D-1'-ribulosylformimino)-5-amino-1-(5''-phospho-D-ribosyl)-4-imidazolecarboxamide + L-Glutamine <=> D-erythro-1-(Imidazol-4-yl)glycerol 3-phosphate + 1-(5'-Phosphoribosyl)-5-amino-4-imidazolecarboxamide + L-Glutamate (R04558, EC 4.3.2.10). Catalysed by imidazole glycerol-phosphate synthase subunit HisF: hisF (P0S91_06280); imidazole glycerol-phosphate synthase subunit HisH: hisH (P0S91_15270).
6. D-erythro-1-(Imidazol-4-yl)glycerol 3-phosphate => 3-(Imidazol-4-yl)-2-oxopropyl phosphate. D-erythro-1-(Imidazol-4-yl)glycerol 3-phosphate <=> 3-(Imidazol-4-yl)-2-oxopropyl phosphate + H2O (R03457, EC 4.2.1.19). Catalysed by imidazoleglycerol-phosphate dehydratase: hisB (P0S91_13055).
7. 3-(Imidazol-4-yl)-2-oxopropyl phosphate => L-Histidinol phosphate. L-Histidinol phosphate + 2-Oxoglutarate <=> 3-(Imidazol-4-yl)-2-oxopropyl phosphate + L-Glutamate (R03243, EC 2.6.1.9). Catalysed by histidinol-phosphate aminotransferase: hisC (P0S91_07925), P0S91_17655.
8. L-Histidinol phosphate => L-Histidinol. Reaction R03013. No gene is listed for this step.
9. L-Histidinol => L-Histidinal. L-Histidinol + NAD+ <=> L-Histidinal + NADH + H+ (R03012, EC 1.1.1.23). Catalysed by histidinol dehydrogenase: hisD (P0S91_07630).
10. L-Histidinal => L-Histidine. L-Histidinal + H2O + NAD+ <=> L-Histidine + NADH + H+ (R01163, EC 1.1.1.23). Catalysed by histidinol dehydrogenase: hisD.

Shikimate pathway, phosphoenolpyruvate + erythrose-4P => chorismate (module M00022, partly present):
1. Phosphoenolpyruvate + D-Erythrose 4-phosphate => 2-Dehydro-3-deoxy-D-arabino-heptonate 7-phosphate. Phosphoenolpyruvate + D-Erythrose 4-phosphate + H2O <=> 2-Dehydro-3-deoxy-D-arabino-heptonate 7-phosphate + Orthophosphate (R01826, EC 2.5.1.54). Catalysed by 3-deoxy-7-phosphoheptulonate synthase: P0S91_03180; 3-deoxy-7-phosphoheptulonate synthase: aroF (P0S91_15335).
2. 2-Dehydro-3-deoxy-D-arabino-heptonate 7-phosphate => 3-Dehydroquinate. 2-Dehydro-3-deoxy-D-arabino-heptonate 7-phosphate <=> 3-Dehydroquinate + Orthophosphate (R03083, EC 4.2.3.4). Catalysed by 3-dehydroquinate synthase: P0S91_14045, aroB (P0S91_23040).
3. 3-Dehydroquinate => 3-Dehydroshikimate. 3-Dehydroquinate <=> 3-Dehydroshikimate + H2O (R03084, EC 4.2.1.10). Catalysed by 3-dehydroquinate dehydratase II: aroQ (P0S91_22620).
4. 3-Dehydroshikimate => Shikimate. Reaction R02413. No gene is listed for this step.
5. Shikimate => Shikimate 3-phosphate. ATP + Shikimate <=> ADP + Shikimate 3-phosphate (R02412, EC 2.7.1.71). Catalysed by shikimate kinase: P0S91_22515.
6. Shikimate 3-phosphate => 5-O-(1-Carboxyvinyl)-3-phosphoshikimate. Phosphoenolpyruvate + Shikimate 3-phosphate <=> Orthophosphate + 5-O-(1-Carboxyvinyl)-3-phosphoshikimate (R03460, EC 2.5.1.19). Catalysed by 3-phosphoshikimate 1-carboxyvinyltransferase: aroA (P0S91_15630).
7. 5-O-(1-Carboxyvinyl)-3-phosphoshikimate => Chorismate. 5-O-(1-Carboxyvinyl)-3-phosphoshikimate <=> Chorismate + Orthophosphate (R01714, EC 4.2.3.5). Catalysed by chorismate synthase: aroC (P0S91_10745).

Phenylalanine biosynthesis, chorismate => phenylpyruvate => phenylalanine (module M00024, partly present):
1. Chorismate <=> Prephenate (R01715, EC 5.4.99.5). Catalysed by chorismate mutase: aroH (P0S91_23105).
2. Prephenate => Phenylpyruvate. Prephenate <=> Phenylpyruvate + H2O + CO2 (R01373, EC 4.2.1.51). Catalysed by prephenate dehydratase: pheA (P0S91_08350).
3. Phenylpyruvate => L-Phenylalanine. L-Phenylalanine + 2-Oxoglutarate <=> Phenylpyruvate + L-Glutamate (R00694, EC 2.6.1.1, 2.6.1.9). Catalysed by aspartate aminotransferase: P0S91_03155; histidinol-phosphate aminotransferase: hisC, P0S91_17655.

Isoleucine biosynthesis, pyruvate => 2-oxobutanoate (module M00535, partly present):
1. Pyruvate => (R)-2-Methylmalate. Reaction R07399. No gene is listed for this step.
2. (R)-2-Methylmalate => 2-Methylmaleate. (R)-2-Methylmalate <=> 2-Methylmaleate + H2O (R03896, EC 4.2.1.35). Catalysed by 3-isopropylmalate/(R)-2-methylmalate dehydratase large subunit: P0S91_05520; 3-isopropylmalate/(R)-2-methylmalate dehydratase small subunit: P0S91_09950.
3. 2-Methylmaleate => D-erythro-3-Methylmalate. 2-Methylmaleate + H2O <=> D-erythro-3-Methylmalate (R03898, EC 4.2.1.35). Catalysed by 3-isopropylmalate/(R)-2-methylmalate dehydratase large subunit: P0S91_05520; 3-isopropylmalate/(R)-2-methylmalate dehydratase small subunit: P0S91_09950.
4. D-erythro-3-Methylmalate => 2-Oxobutanoate. 2-Oxobutanoate + CO2 + NADH + H+ <=> D-erythro-3-Methylmalate + NAD+ (R00994, EC 1.1.1.85). Catalysed by 3-isopropylmalate dehydrogenase: leuB (P0S91_22415).

Formaldehyde assimilation, ribulose monophosphate pathway (module M00345, partly present):
1. D-Ribulose 5-phosphate + Formaldehyde <=> D-arabino-Hex-3-ulose 6-phosphate. Reaction R05338. No gene is listed for this step.
2. D-arabino-Hex-3-ulose 6-phosphate <=> D-Fructose 6-phosphate. Reaction R05339. No gene is listed for this step.
3. D-Fructose 6-phosphate <=> D-Fructose 1,6-bisphosphate. ATP + D-Fructose 6-phosphate <=> ADP + D-Fructose 1,6-bisphosphate (R00756, EC 2.7.1.11). Catalysed by ATP-dependent phosphofructokinase / diphosphate-dependent phosphofructokinase: P0S91_04300.
4. D-Fructose 1,6-bisphosphate <=> D-Glyceraldehyde 3-phosphate. D-Fructose 1,6-bisphosphate <=> Glycerone phosphate + D-Glyceraldehyde 3-phosphate (R01068, EC 4.1.2.13). Catalysed by fructose-bisphosphate aldolase, class I: P0S91_06525, P0S91_25770; fructose-bisphosphate aldolase, class II: fba (P0S91_18220); fructose-bisphosphate aldolase, class I: P0S91_03135.

Further reactions:
  N-Succinyl-2-L-amino-6-oxoheptanedioate => N-Succinyl-LL-2,6-diaminoheptanedioate. N-Succinyl-LL-2,6-diaminoheptanedioate + 2-Oxoglutarate <=> N-Succinyl-2-L-amino-6-oxoheptanedioate + L-Glutamate (R04475, EC 2.6.1.17). Catalysed by acetylornithine/N-succinyldiaminopimelate aminotransferase: P0S91_14900.
  L-Homocysteine => L-Methionine. 5-Methyltetrahydrofolate + L-Homocysteine <=> Tetrahydrofolate + L-Methionine (R00946, EC 2.1.1.13). Catalysed by 5-methyltetrahydrofolate--homocysteine methyltransferase: metH (P0S91_12555).
  L-Threonine => 2-Oxobutanoate. L-Threonine <=> 2-Oxobutanoate + Ammonia (R00996, EC 4.3.1.19). Catalysed by threonine dehydratase: ilvA (P0S91_21020).
  L-Methionine => S-Adenosyl-L-methionine. Orthophosphate + Diphosphate + S-Adenosyl-L-methionine <=> ATP + L-Methionine + H2O (R00177, EC 2.5.1.6). Catalysed by S-adenosylmethionine synthetase: metK (P0S91_22140).
  3-Phospho-D-glycerate <=> 3-Phosphonooxypyruvate. 3-Phospho-D-glycerate + NAD+ <=> 3-Phosphonooxypyruvate + NADH + H+ (R01513, EC 1.1.1.95). Catalysed by D-3-phosphoglycerate dehydrogenase / 2-oxoglutarate reductase: serA (P0S91_16680).
  3-(4-Hydroxyphenyl)pyruvate => L-Tyrosine. L-Tyrosine + 2-Oxoglutarate <=> 3-(4-Hydroxyphenyl)pyruvate + L-Glutamate (R00734, EC 2.6.1.1, 2.6.1.9). Catalysed by aspartate aminotransferase: P0S91_03155; histidinol-phosphate aminotransferase: hisC, P0S91_17655.
  L-Arogenate => L-Phenylalanine. L-Arogenate <=> L-Phenylalanine + H2O + CO2 (R00691, EC 4.2.1.51). Catalysed by prephenate dehydratase: pheA.
  D-Ribose 5-phosphate => 5-Phospho-alpha-D-ribose 1-diphosphate. ATP + D-Ribose 5-phosphate <=> AMP + 5-Phospho-alpha-D-ribose 1-diphosphate (R01049, EC 2.7.6.1). Catalysed by ribose-phosphate pyrophosphokinase: P0S91_25315.
  3-Methyl-2-oxobutanoic acid => alpha-Isopropylmalate. alpha-Isopropylmalate + CoA <=> Acetyl-CoA + 3-Methyl-2-oxobutanoic acid + H2O (R01213, EC 2.3.3.13). Catalysed by 2-isopropylmalate synthase: cimA (P0S91_12925), P0S91_16140.
  alpha-Isopropylmalate => (2R,3S)-3-Isopropylmalate. (2R,3S)-3-Isopropylmalate <=> alpha-Isopropylmalate (R10170, EC 4.2.1.33). Catalysed by 3-isopropylmalate/(R)-2-methylmalate dehydratase large subunit: P0S91_05520; 3-isopropylmalate/(R)-2-methylmalate dehydratase small subunit: P0S91_09950.
  (2R,3S)-3-Isopropylmalate => 4-Methyl-2-oxopentanoate. (2R,3S)-3-Isopropylmalate + NAD+ <=> 4-Methyl-2-oxopentanoate + CO2 + NADH + H+ (R10052, EC 1.1.1.85). Catalysed by 3-isopropylmalate dehydrogenase: leuB.
  L-Aspartate <=> Oxaloacetate. L-Aspartate + 2-Oxoglutarate <=> Oxaloacetate + L-Glutamate (R00355, EC 2.6.1.1). Catalysed by aspartate aminotransferase: P0S91_03155.
  L-Aspartate => L-Asparagine. ATP + L-Aspartate + L-Glutamine + H2O <=> AMP + Diphosphate + L-Asparagine + L-Glutamate (R00578, EC 6.3.5.4). Catalysed by asparagine synthase (glutamine-hydrolysing): asnB (P0S91_02780).
  L-Glutamate => L-Glutamine. ATP + L-Glutamate + Ammonia <=> ADP + Orthophosphate + L-Glutamine (R00253, EC 6.3.1.2). Catalysed by glutamine synthetase: glnA (P0S91_05675), glnT (P0S91_19935).
  Glycine <=> L-Serine. 5,10-Methylenetetrahydrofolate + Glycine + H2O <=> Tetrahydrofolate + L-Serine (R00945, EC 2.1.2.1). Catalysed by glycine hydroxymethyltransferase: P0S91_22600.
  L-Serine => Pyruvate. L-Serine <=> Pyruvate + Ammonia (R00220, EC 4.3.1.19). Catalysed by threonine dehydratase: ilvA.
  (S)-1-Pyrroline-5-carboxylate => L-Proline. L-Proline + NAD+ <=> (S)-1-Pyrroline-5-carboxylate + NADH + H+ (R01248, EC 1.5.1.2). Catalysed by pyrroline-5-carboxylate reductase: proC.
  O-Phospho-L-serine => L-Cysteine. O-Phospho-L-serine + Hydrogen sulfide <=> L-Cysteine + Orthophosphate (R07274, EC 2.5.1.47). Catalysed by cysteine synthase: cysK, P0S91_18790.
  L-Histidinol => L-Histidine. L-Histidinol + 2 NAD+ + H2O <=> L-Histidine + 2 NADH + 2 H+ (R01158, EC 1.1.1.23). Catalysed by histidinol dehydrogenase: hisD.
  L-Leucine <=> 4-Methyl-2-oxopentanoate. L-Leucine + 2-Oxoglutarate <=> 4-Methyl-2-oxopentanoate + L-Glutamate (R01090, EC 2.6.1.42). Catalysed by branched-chain amino acid aminotransferase: P0S91_12635.

Modules complete in this genome:
  Lysine biosynthesis, DAP aminotransferase pathway, aspartate => lysine (M00527)
  Valine/isoleucine biosynthesis, pyruvate => valine / 2-oxobutanoate => isoleucine (M00019)
  Cysteine biosynthesis, serine => cysteine (M00021)
  Tryptophan biosynthesis, chorismate => tryptophan (M00023)
  Ornithine biosynthesis, glutamate => ornithine (M00028)
  Citrate cycle, first carbon oxidation, oxaloacetate => 2-oxoglutarate (M00010)
  Glycolysis, core module involving three-carbon compounds (M00002)
  PRPP biosynthesis, ribose-5P => PRPP (M00005)
  Pentose phosphate pathway, non-oxidative phase, fructose-6P => ribose-5P (M00007)
  Proline biosynthesis, glutamate => proline (M00015)
  Threonine biosynthesis, aspartate => homoserine => threonine (M00018)
  Isoleucine biosynthesis, threonine => 2-oxobutanoate => isoleucine (M00570)
  Leucine biosynthesis, 2-oxoisovalerate => 2-oxoisocaproate (M00432)
  Arginine biosynthesis, ornithine => arginine (M00844)
